Path2Models BMID000000140446: Biosynthesis of ansamycins
Organism: Anaeromyxobacter sp. (strain Fw109-5)
1 reaction and 3 genes.
The model assigns no subsystems; reactions are grouped by the KEGG pathway of their KEGG reaction, so a group may be only a fragment of its pathway. Arrows are two-way because the pipeline did not curate directions.

1. sedoheptulose-7-phosphate:D-glyceraldehyde-3-phosphate glycolaldehydetransferase (MNXR60191_i), EC 2.2.1.-, 2.2.1.1
   sedoheptulose 7-phosphate(2-) + 1-deoxy-1-imino-D-erythrose 4-phosphate <-> 3-amino-3-deoxy-D-fructose 6-phosphate + D-ribose 5-phosphate  (intracellular)
   Genes: Anae109_0315 or Anae109_2025 or Anae109_3317
   KEGG R06590